Biosynthesis of secondary metabolites - Mesomycoplasma hyorhinis MCLD
KEGG pathway mhm01110
Organism: Mesomycoplasma hyorhinis MCLD (Prokaryotes > Bacteria > Mycoplasmatota > Mesomycoplasma)
Genes are placed on KEGG's reference pathway by orthology. The organism may not use every step.
Class: Pathway map

[Reactions]
L-Glutamate <=> L-Glutamyl-tRNA(Glu). tRNA(Glu) + L-Glutamate + ATP <=> L-Glutamyl-tRNA(Glu) + Diphosphate + AMP (R05578, EC 6.1.1.17). Catalysed by glutamyl-tRNA synthetase: gltX (SRH_00285).
Glycine <=> L-Serine. 5,10-Methylenetetrahydrofolate + Glycine + H2O <=> Tetrahydrofolate + L-Serine (R00945, EC 2.1.2.1). Catalysed by glycine hydroxymethyltransferase: glyA (SRH_01215).
5-Amino-6-(5'-phospho-D-ribitylamino)uracil <=> 5-Amino-6-(1-D-ribitylamino)uracil. 5-Amino-6-(5'-phospho-D-ribitylamino)uracil + H2O <=> 5-Amino-6-(1-D-ribitylamino)uracil + Orthophosphate (R07280, EC 3.1.3.104). Catalysed by 5-amino-6-(5-phospho-D-ribitylamino)uracil phosphatase: SRH_00420.
Riboflavin <=> FMN. ATP + Riboflavin <=> ADP + FMN (R00549, EC 2.7.1.26). Catalysed by riboflavin kinase / FMN adenylyltransferase: SRH_03130.
FMN <=> FAD. ATP + FMN <=> Diphosphate + FAD (R00161, EC 2.7.7.2). Catalysed by riboflavin kinase / FMN adenylyltransferase: SRH_03130.
D-Fructose 6-phosphate <=> D-Mannose 6-phosphate. D-Mannose 6-phosphate <=> D-Fructose 6-phosphate (R00772, EC 5.3.1.8). Catalysed by mannose-6-phosphate isomerase: SRH_03290.
Anthraniloyl-CoA <=> 2-Methylquinolin-4-ol. Anthraniloyl-CoA + 2 Malonyl-CoA <=> 2-Methylquinolin-4-ol + 3 CO2 + 3 CoA (R12049, EC 2.3.1.-). Catalysed by acyl carrier protein: SRH_00885.
L-Methionine <=> S-Adenosyl-L-methionine. Orthophosphate + Diphosphate + S-Adenosyl-L-methionine <=> ATP + L-Methionine + H2O (R00177, EC 2.5.1.6). Catalysed by S-adenosylmethionine synthetase: SRH_00680.
Pyruvate <=> Phosphoenolpyruvate. ATP + Pyruvate <=> ADP + Phosphoenolpyruvate (R00200, EC 2.7.1.40). Catalysed by pyruvate kinase: SRH_03315.
Pyruvate <=> Acetyl-CoA. Pyruvate + CoA + NAD+ <=> Acetyl-CoA + CO2 + NADH + H+ (R00209, EC 1.2.1.104). Catalysed by pyruvate dehydrogenase E1 component subunit alpha: SRH_03255; pyruvate dehydrogenase E1 component subunit beta: SRH_03260; pyruvate dehydrogenase E2 component (dihydrolipoyllysine-residue acetyltransferase): SRH_03265.
3-Phospho-D-glycerate <=> 3-Phospho-D-glyceroyl phosphate. ATP + 3-Phospho-D-glycerate <=> ADP + 3-Phospho-D-glyceroyl phosphate (R01512, EC 2.7.2.3). Catalysed by phosphoglycerate kinase: pgk (SRH_03755).
2-Phospho-D-glycerate <=> Phosphoenolpyruvate. 2-Phospho-D-glycerate <=> Phosphoenolpyruvate + H2O (R00658, EC 4.2.1.11). Catalysed by enolase 1/2/3: eno (SRH_03515).
2-Phospho-D-glycerate <=> 3-Phospho-D-glycerate (R01518, EC 5.4.2.12). Catalysed by 2,3-bisphosphoglycerate-independent phosphoglycerate mutase: SRH_02710.
Phosphatidate <=> CDP-diacylglycerol. CTP + Phosphatidate <=> Diphosphate + CDP-diacylglycerol (R01799, EC 2.7.7.41). Catalysed by phosphatidate cytidylyltransferase: SRH_02740.
Phosphatidate <=> 1-Acyl-sn-glycerol 3-phosphate. Phosphatidate + CoA <=> 1-Acyl-sn-glycerol 3-phosphate + Acyl-CoA (R02241, EC 2.3.1.51). Catalysed by 1-acyl-sn-glycerol-3-phosphate acyltransferase: SRH_03855.
sn-Glycerol 3-phosphate <=> Glycerone phosphate. sn-Glycerol 3-phosphate + NAD+ <=> Glycerone phosphate + NADH + H+ (R00842, EC 1.1.1.94). Catalysed by glycerol-3-phosphate dehydrogenase (NAD(P)+): SRH_00165.
sn-Glycerol 3-phosphate <=> Glycerone phosphate. sn-Glycerol 3-phosphate + NADP+ <=> Glycerone phosphate + NADPH + H+ (R00844, EC 1.1.1.94). Catalysed by glycerol-3-phosphate dehydrogenase (NAD(P)+): SRH_00165.
sn-Glycerol 3-phosphate <=> 1-Acyl-sn-glycerol 3-phosphate. Acyl phosphate + sn-Glycerol 3-phosphate <=> 1-Acyl-sn-glycerol 3-phosphate + Orthophosphate (R12241, EC 2.3.1.275). Catalysed by acyl phosphate:glycerol-3-phosphate acyltransferase: SRH_03790.
D-Ribulose 5-phosphate <=> D-Xylulose 5-phosphate (R01529, EC 5.1.3.1). Catalysed by ribulose-phosphate 3-epimerase: SRH_03825.
D-Fructose 6-phosphate <=> D-Fructose 1,6-bisphosphate. ATP + D-Fructose 6-phosphate <=> ADP + D-Fructose 1,6-bisphosphate (R00756, EC 2.7.1.11). Catalysed by 6-phosphofructokinase 1: SRH_03085.
D-Fructose 1,6-bisphosphate <=> Glycerone phosphate + D-Glyceraldehyde 3-phosphate (R01068, EC 4.1.2.13). Catalysed by fructose-bisphosphate aldolase, class II: SRH_01635.
D-Glyceraldehyde 3-phosphate <=> Glycerone phosphate (R01015, EC 5.3.1.1). Catalysed by triosephosphate isomerase (TIM): SRH_01225.
D-Glyceraldehyde 3-phosphate <=> 3-Phospho-D-glyceroyl phosphate. D-Glyceraldehyde 3-phosphate + Orthophosphate + NAD+ <=> 3-Phospho-D-glyceroyl phosphate + NADH + H+ (R01061, EC 1.2.1.12). Catalysed by glyceraldehyde 3-phosphate dehydrogenase (phosphorylating): SRH_02565.
D-Glyceraldehyde 3-phosphate + D-Fructose 6-phosphate <=> D-Erythrose 4-phosphate + D-Xylulose 5-phosphate. D-Fructose 6-phosphate + D-Glyceraldehyde 3-phosphate <=> D-Erythrose 4-phosphate + D-Xylulose 5-phosphate (R01067, EC 2.2.1.1). Catalysed by transketolase: SRH_00085.
D-Glyceraldehyde 3-phosphate + Sedoheptulose 7-phosphate <=> D-Xylulose 5-phosphate + D-Ribose 5-phosphate. Sedoheptulose 7-phosphate + D-Glyceraldehyde 3-phosphate <=> D-Ribose 5-phosphate + D-Xylulose 5-phosphate (R01641, EC 2.2.1.1). Catalysed by transketolase: SRH_00085.
D-Ribose 5-phosphate <=> 5-Phospho-alpha-D-ribose 1-diphosphate. ATP + D-Ribose 5-phosphate <=> AMP + 5-Phospho-alpha-D-ribose 1-diphosphate (R01049, EC 2.7.6.1). Catalysed by ribose-phosphate pyrophosphokinase: SRH_01505.
D-Ribose 5-phosphate <=> D-Ribulose 5-phosphate (R01056, EC 5.3.1.6). Catalysed by ribose 5-phosphate isomerase B: SRH_02425.
alpha-D-Glucose 6-phosphate <=> beta-D-Glucose 6-phosphate (R02739, EC 5.3.1.9). Catalysed by glucose-6-phosphate isomerase: SRH_02755.
alpha-D-Glucose 6-phosphate <=> beta-D-Fructose 6-phosphate (R02740, EC 5.3.1.9). Catalysed by glucose-6-phosphate isomerase: SRH_02755.
alpha-D-Glucose 6-phosphate <=> D-Fructose 6-phosphate (R13199, EC 5.3.1.9). Catalysed by glucose-6-phosphate isomerase: SRH_02755.
D-Glucose 6-phosphate <=> D-Glucose. ATP + D-Glucose <=> ADP + D-Glucose 6-phosphate (R00299, EC 2.7.1.2). Catalysed by glucokinase: SRH_01175.
D-Glucose 6-phosphate <=> D-Fructose 6-phosphate (R00771, EC 5.3.1.9). Catalysed by glucose-6-phosphate isomerase: SRH_02755.
Starch <=> D-Glucose 1-phosphate. Starch + Orthophosphate <=> Amylose + D-Glucose 1-phosphate (R02111, EC 2.4.1.1). Catalysed by pullulanase: SRH_01020.
Starch <=> Maltose + Dextrin. Starch <=> Dextrin + Maltose (R02112, EC 3.2.1.1). Catalysed by alpha-amylase: SRH_03045.
Maltodextrin <=> Maltose. Maltodextrin + H2O <=> Maltose (R11262, EC 3.2.1.1). Catalysed by alpha-amylase: SRH_03045.
Aminofructose 6-phosphate <=> Iminoerythrose 4-phosphate. Aminofructose 6-phosphate + D-Ribose 5-phosphate <=> Iminoerythrose 4-phosphate + Sedoheptulose 7-phosphate (R06590, EC 2.2.1.1). Catalysed by transketolase: SRH_00085.
AMP <=> ADP. ATP + AMP <=> 2 ADP (R00127, EC 2.7.4.3). Catalysed by adenylate kinase: SRH_04025.
Xanthosine 5'-phosphate <=> Xanthine. Xanthosine 5'-phosphate + Diphosphate <=> Xanthine + 5-Phospho-alpha-D-ribose 1-diphosphate (R02142, EC 2.4.2.8). Catalysed by hypoxanthine phosphoribosyltransferase: SRH_01555.
Xanthosine <=> Xanthine. Xanthosine + Orthophosphate <=> Xanthine + alpha-D-Ribose 1-phosphate (R02297, EC 2.4.2.1). Catalysed by purine-nucleoside phosphorylase: SRH_02935.
L-Asparagine <=> L-Aspartate. ATP + L-Aspartate + Ammonia <=> AMP + Diphosphate + L-Asparagine (R00483, EC 6.3.1.1). Catalysed by aspartate--ammonia ligase: SRH_01455.
beta-D-Glucose <=> beta-D-Glucose 6-phosphate. ATP + beta-D-Glucose <=> ADP + beta-D-Glucose 6-phosphate (R01600, EC 2.7.1.2). Catalysed by glucokinase: SRH_01175.
Apo-[acyl-carrier protein] <=> Acyl-carrier protein. CoA + Apo-[acyl-carrier protein] <=> Adenosine 3',5'-bisphosphate + Acyl-carrier protein (R01625, EC 2.7.8.7). Catalysed by holo-[acyl-carrier protein] synthase: SRH_03860.
alpha-D-Glucose <=> alpha-D-Glucose 6-phosphate. ATP + alpha-D-Glucose <=> ADP + alpha-D-Glucose 6-phosphate (R01786, EC 2.7.1.2). Catalysed by glucokinase: SRH_01175.

[Other genes on the map]
SRH_03375: phosphate acyltransferase [K03621; EC 2.3.1.274]
